One subsystem of Achromobacter xylosoxidans GCA_008631215.1 (cristalzucsd/Achromobacter_xylosoxidans), a genome-scale metabolic model of Achromobacter xylosoxidans: 169 reactions and 151 genes.
The model file names no subsystems; reactions are grouped by the subsystem or pathway that their identifiers have in BiGG, VMH, KEGG or MetaCyc, so a group may be only a fragment of its pathway.

reaction | equation | compartment | EC | gene rule | PMID
Phosphopentomutase | Alpha-D-Ribose 1-phosphate ⇌ Alpha-D-Ribose 5-phosphate | cytoplasm | 5.4.2.7, 5.4.2.2 | G_KAA5926168__46__1 [KAA5926168.1] or G_KAA5922957__46__1 [KAA5922957.1] | -
Ribose 5-phosphate phosphatase | Alpha-D-Ribose 5-phosphate + H2O → D-Ribose + Phosphate | cytoplasm | - | G_KAA5925337__46__1 [KAA5925337.1] | -
Ribokinase | D-Ribose + ATP → Alpha-D-Ribose 5-phosphate + H+ + ADP | cytoplasm | 2.7.1.15 | G_KAA5921954__46__1 [KAA5921954.1] | -
Arabinose-5-phosphate isomerase | D-Ribulose 5-phosphate ⇌ D-Arabinose 5-phosphate | cytoplasm | 5.3.1.13 | G_KAA5922602__46__1 [KAA5922602.1] | -
Aldehyde dehydrogenase (acetaldehyde, NADP) | NADP+ + H2O + Acetaldehyde → Acetate + 2 H+ + NADPH | cytoplasm | 1.2.1.4, 1.2.1.-, 1.2.1.5 | G_KAA5919324__46__1 [KAA5919324.1] or G_KAA5923018__46__1 [KAA5923018.1] or G_KAA5919735__46__1 [KAA5919735.1] | -
L-rhamnose isomerase | L-Rhamnose ⇌ L-Rhamnulose | cytoplasm | 5.3.1.14 | - | -
Rhamnulokinase | ATP + L-Rhamnulose → H+ + ADP + L-Rhamnulose 1-phosphate | cytoplasm | 2.7.1.5 | - | -
Rhamnulose-1-phosphate aldolase | L-Rhamnulose 1-phosphate ⇌ Dihydroxyacetone phosphate + L-Lactaldehyde | cytoplasm | 4.1.2.19 | G_KAA5925966__46__1 [KAA5925966.1] | -
Tagatose-bisphosphate aldolase | D-Tagatose 1,6-biphosphate ⇌ Dihydroxyacetone phosphate + Glyceraldehyde 3-phosphate | cytoplasm | 4.1.2.40 | G_KAA5920389__46__1 [KAA5920389.1] | -
Glycerol-3-phosphate dehydrogenase (NADP) | Glycerol 3-phosphate + NADP+ ⇌ Dihydroxyacetone phosphate + H+ + NADPH | cytoplasm | 1.1.1.94 | G_KAA5922646__46__1 [KAA5922646.1] | -
Alkaline phosphatase | Dihydroxyacetone phosphate + H2O → Phosphate + Dihydroxyacetone | cytoplasm | 3.1.3.2, 3.1.3.1 | G_KAA5926220__46__1 [KAA5926220.1] | -
Dihydroxyacetone phosphotransferase | Phosphoenolpyruvate + Dihydroxyacetone → Dihydroxyacetone phosphate + Pyruvate | cytoplasm | 2.7.1.121 | G_KAA5924325__46__1 [KAA5924325.1] | -
L-fuculose 1-phosphate aldolase | L-Fuculose 1-phosphate ⇌ Dihydroxyacetone phosphate + L-Lactaldehyde | cytoplasm | 4.1.2.17 | G_KAA5922675__46__1 [KAA5922675.1] | -
Lacaldehyde reductase (S-propane-1,2-diol forming) | H+ + L-Lactaldehyde + NADH ⇌ NAD+ + (S)-Propane-1,2-diol | cytoplasm | 1.1.1.77 | G_KAA5919735__46__1 [KAA5919735.1] | -
Lactaldehyde dehydrogenase | NAD+ + L-Lactaldehyde + H2O → 2 H+ + L-Lactate + NADH | cytoplasm | 1.2.1.22 | G_KAA5926433__46__1 [KAA5926433.1] or G_KAA5919924__46__1 [KAA5919924.1] or G_KAA5919924__46__1 [KAA5919924.1] or G_KAA5919924__46__1 [KAA5919924.1] or G_KAA5921088__46__1 [KAA5921088.1] or G_KAA5924312__46__1 [KAA5924312.1] or G_KAA5922837__46__1 [KAA5922837.1] or G_KAA5919734__46__1 [KAA5919734.1] | -
2-keto-3-deoxy-L-rhamnonate aldolase | 2-dehydro-3-deoxy-L-rhamnonate ⇌ L-Lactaldehyde + Pyruvate | cytoplasm | - | G_KAA5925813__46__1 [KAA5925813.1] | -
Lacaldehyde reductase (S-propane-1,2-diol forming) | H+ + L-Lactaldehyde + NADPH → NADP+ + (S)-Propane-1,2-diol | cytoplasm | - | G_KAA5920423__46__1 [KAA5920423.1] or G_KAA5924966__46__1 [KAA5924966.1] | -
Methylisocitrate lyase | Methylisocitrate ⇌ Succinate + Pyruvate | cytoplasm | 4.1.3.30 | G_KAA5918665__46__1 [KAA5918665.1] or G_KAA5918665__46__1 [KAA5918665.1] | -
2-dehydro-3-deoxy-D-arabinonate Aldolase | 2-dehydro-3-deoxy-D-arabinonate ⇌ Pyruvate + Glycolaldehyde | cytoplasm | - | G_KAA5926286__46__1 [KAA5926286.1] | -
2-dehydro-3-deoxy-6-phosphogalactonate aldolase | 2-Dehydro-3-deoxy-D-galactonate 6-phosphate ⇌ Glyceraldehyde 3-phosphate + Pyruvate | cytoplasm | 4.1.2.21, 4.1.2.55 | G_KAA5922826__46__1 [KAA5922826.1] | -
Glyceraldehyde-3-phosphate phosphatase | Glyceraldehyde 3-phosphate + H2O → D-Glyceraldehyde + Phosphate | cytoplasm | - | G_KAA5925337__46__1 [KAA5925337.1] | -
Alcohol dehydrogenase (glycerol) | D-Glyceraldehyde + H+ + NADH ⇌ NAD+ + Glycerol | cytoplasm | 1.1.1.72, 1.1.1.21 | G_KAA5920423__46__1 [KAA5920423.1] | -
Glycerol kinase | ATP + Glycerol → H+ + Glycerol 3-phosphate + ADP | cytoplasm | 2.7.1.30 | G_KAA5920841__46__1 [KAA5920841.1] or G_KAA5925717__46__1 [KAA5925717.1] | -
Glycerol-3-phosphatase | Glycerol 3-phosphate + H2O → Phosphate + Glycerol | cytoplasm | 3.1.3.2, 3.1.3.21 | G_KAA5926220__46__1 [KAA5926220.1] | -
Glycerol dehydrogenase | NAD+ + Glycerol → H+ + Dihydroxyacetone + NADH | cytoplasm | 1.1.1.6 | G_KAA5926117__46__1 [KAA5926117.1] | -
Propanoyl-CoA: succinate CoA-transferase | Propanoyl-CoA + Succinate → Propionate (n-C3:0) + Succinyl-CoA | cytoplasm | 2.8.3.1 | G_KAA5920513__46__1 [KAA5920513.1] | -
Acetate-CoA ligase (ADP-forming) | ATP + Propionate (n-C3:0) + CoA → ADP + Phosphate + Propanoyl-CoA | cytoplasm | 6.2.1.13 | G_KAA5918701__46__1 [KAA5918701.1] or G_KAA5918704__46__1 [KAA5918704.1] | -
Phosphate acetyltransferase | Phosphate + Propanoyl-CoA → Propanoyl phosphate + CoA | cytoplasm | 2.3.1.8, 2.3.1.222 | G_KAA5925252__46__1 [KAA5925252.1] or G_KAA5920352__46__1 [KAA5920352.1] | -
Propionate kinase | Propanoyl phosphate + ADP ⇌ ATP + Propionate (n-C3:0) | cytoplasm | 2.7.2.15 | G_KAA5920351__46__1 [KAA5920351.1] | -
Propanoyl-CoA:NADP+ 2-oxidoreductase | Propanoyl-CoA + NADP+ ⇌ H+ + NADPH + Propenoyl-CoA | cytoplasm | 1.3.1.-, 1.3.1.84 | G_KAA5920423__46__1 [KAA5920423.1] | -
2-methylcitrate synthase | Propanoyl-CoA + H2O + Oxaloacetate → H+ + 2-Methylcitrate + CoA | cytoplasm | 2.3.3.5 | G_KAA5918666__46__1 [KAA5918666.1] | -
2-methylcitrate dehydratase | 2-Methylcitrate → Cis-2-Methylaconitate + H2O | cytoplasm | 4.2.1.79 | G_KAA5918667__46__1 [KAA5918667.1] | -
2-methylisocitrate dehydratase | Cis-2-Methylaconitate + H2O ⇌ Methylisocitrate | cytoplasm | 4.2.1.99 | G_KAA5918667__46__1 [KAA5918667.1] or G_KAA5922871__46__1 [KAA5922871.1] or G_KAA5922871__46__1 [KAA5922871.1] | -
D-mannonate hydrolyase | D-Mannonate → 2-Dehydro-3-deoxy-D-gluconate + H2O | cytoplasm | 4.2.1.8 | G_KAA5919220__46__1 [KAA5919220.1] | -
2-dehydro-3-deoxygluconokinase | 2-Dehydro-3-deoxy-D-gluconate + ATP → H+ + ADP + 2-Dehydro-3-deoxy-D-gluconate 6-phosphate | cytoplasm | 2.7.1.45, 2.7.1.178 | G_KAA5921908__46__1 [KAA5921908.1] | -
Phosphomannomutase | D-Mannose 1-phosphate ⇌ D-Mannose 6-phosphate | cytoplasm | 5.4.2.8 | G_KAA5926168__46__1 [KAA5926168.1] or G_KAA5922957__46__1 [KAA5922957.1] | -
Mannose-6-phosphate isomerase | D-Mannose 6-phosphate ⇌ D-Fructose 6-phosphate | cytoplasm | 5.3.1.8 | G_KAA5924355__46__1 [KAA5924355.1] or G_KAA5926172__46__1 [KAA5926172.1] | -
Sorbitol-6-phosphate dehydrogenase | NAD+ + D-Sorbitol 6-phosphate ⇌ H+ + D-Fructose 6-phosphate + NADH | cytoplasm | 1.1.1.140 | G_KAA5926120__46__1 [KAA5926120.1] | -
Allulose 6-phosphate epimerase | Allulose 6-phosphate ⇌ D-Fructose 6-phosphate | cytoplasm | 5.1.3.- | G_KAA5919931__46__1 [KAA5919931.1] | -
D-fructose 6-phosphate phosphatase | H2O + D-Fructose 6-phosphate → D-Fructose + Phosphate | cytoplasm | - | G_KAA5925337__46__1 [KAA5925337.1] | -
Xylose isomerase | D-Glucose ⇌ D-Fructose | cytoplasm | 5.3.1.5 | - | -
Hexokinase (D-fructose:ATP) | D-Fructose + ATP → H+ + ADP + D-Fructose 6-phosphate | cytoplasm | 2.7.1.1, 2.7.1.4 | - | -
Mannose 6-phosphate phosphatase | H2O + D-Mannose 6-phosphate → Phosphate + D-Mannose | cytoplasm | - | G_KAA5925337__46__1 [KAA5925337.1] | -
UDPglucose 4-epimerase | UDPglucose ⇌ UDPgalactose | cytoplasm | 5.1.3.2 | G_KAA5926166__46__1 [KAA5926166.1] or G_KAA5922966__46__1 [KAA5922966.1] or G_KAA5922838__46__1 [KAA5922838.1] | -
Phosphoglycolate phosphatase | 2-Phosphoglycolate + H2O → Glycolate + Phosphate | cytoplasm | 3.1.3.18 | G_KAA5919930__46__1 [KAA5919930.1] | -
Glycolate oxidase | Glycolate + 2-Demethylmenaquinone 8 → Glyoxylate + 2-Demethylmenaquinol 8 | cytoplasm | - | G_KAA5921211__46__1 [KAA5921211.1] and G_KAA5921209__46__1 [KAA5921209.1] and G_KAA5921210__46__1 [KAA5921210.1] | -
Glycolate oxidase | Glycolate + Ubiquinone-8 → Glyoxylate + Ubiquinol-8 | cytoplasm | - | G_KAA5921211__46__1 [KAA5921211.1] and G_KAA5921209__46__1 [KAA5921209.1] and G_KAA5921210__46__1 [KAA5921210.1] | -
Adenosine hydrolase | Adenosine + H2O → D-Ribose + Adenine | cytoplasm | 3.2.2.8, 3.2.2.7, 3.2.2.1 | G_KAA5922746__46__1 [KAA5922746.1] | -
Phosphoglucomutase | D-Glucose 1-phosphate ⇌ D-Glucose 6-phosphate | cytoplasm | 5.4.2.2, 5.4.2.8, 5.4.2.5 | G_KAA5926168__46__1 [KAA5926168.1] or G_KAA5922957__46__1 [KAA5922957.1] | -
Fructose-1-phosphate kinase | D-Fructose 1-phosphate + ATP → H+ + ADP + D-Fructose 1,6-bisphosphate | cytoplasm | 2.7.1.56 | - | -
Trehalose-phosphatase | H2O + Alpha,alpha'-Trehalose 6-phosphate → Phosphate + Trehalose | cytoplasm | 3.1.3.12 | G_KAA5920351__46__1 [KAA5920351.1] | -
2,5-diketo-D-gluconate reductase | H+ + 2,5-diketo-D-gluconate + NADPH → 2-Dehydro-L-gulonate + NADP+ | cytoplasm | - | G_KAA5923121__46__1 [KAA5923121.1] or G_KAA5924368__46__1 [KAA5924368.1] | -
2-dehydro-L-gulonate reductase (NADH) | H+ + 2-Dehydro-L-gulonate + NADH → L-Idonate + NAD+ | cytoplasm | - | G_KAA5925490__46__1 [KAA5925490.1] | -
L-idonate 5-dehydrogenase | H+ + 5-Dehydro-D-gluconate + NADH ⇌ L-Idonate + NAD+ | cytoplasm | 1.1.1.264, 1.1.1.366 | G_KAA5919223__46__1 [KAA5919223.1] | -
2-dehydro-L-gulonate reductase (NADPH) | H+ + 2-Dehydro-L-gulonate + NADPH → L-Idonate + NADP+ | cytoplasm | - | G_KAA5925490__46__1 [KAA5925490.1] | -
2-Dehydro-L-gulonate reductase to gluconate (NADH) | H+ + 2-Dehydro-L-gulonate + NADH → NAD+ + D-Gluconate | cytoplasm | - | G_KAA5925490__46__1 [KAA5925490.1] | -
Gluconokinase | ATP + D-Gluconate → H+ + ADP + 6-Phospho-D-gluconate | cytoplasm | 2.7.1.12 | - | -
Phosphogluconate phosphatase | 6-Phospho-D-gluconate + H2O → Phosphate + D-Gluconate | cytoplasm | - | G_KAA5923182__46__1 [KAA5923182.1] | -
5-keto-D-gluconate 5-reductase | NAD+ + D-Gluconate ⇌ H+ + 5-Dehydro-D-gluconate + NADH | cytoplasm | - | G_KAA5919016__46__1 [KAA5919016.1] or G_KAA5921670__46__1 [KAA5921670.1] | -
5-dehydro-D-gluconate reductase | H+ + 5-Dehydro-D-gluconate + NADPH → D-Gluconate + NADP+ | cytoplasm | 1.1.1.69 | G_KAA5919016__46__1 [KAA5919016.1] | -
L-indonate 5-dehydrogenase (NADP) | H+ + 5-Dehydro-D-gluconate + NADPH → L-Idonate + NADP+ | cytoplasm | 1.1.1.264 | G_KAA5919223__46__1 [KAA5919223.1] | -
2-Dehydro-L-gulonate reductase to gluconate (NADPH) | H+ + 2-Dehydro-L-gulonate + NADPH → D-Gluconate + NADP+ | cytoplasm | - | G_KAA5925490__46__1 [KAA5925490.1] | -
L-arabinose isomerase | L-Arabinose ⇌ L-Ribulose | cytoplasm | 5.3.1.4, 5.3.1.5 | - | -
L-ribulokinase (L-ribulose) | ATP + L-Ribulose → H+ + ADP + L-Ribulose 5-phosphate | cytoplasm | 2.7.1.16 | - | -
L-ribulose-phosphate 4-epimerase | L-Ribulose 5-phosphate ⇌ D-Xylulose 5-phosphate | cytoplasm | 5.1.3.4 | G_KAA5924514__46__1 [KAA5924514.1] | -
L-ascorbate 6-phosphate lactonase | L-ascorbate-6-phosphate + H2O → 3-keto-L-gulonate-6-phosphate + H+ | cytoplasm | 3.1.1.- | - | -
3-keto-L-gulonate 6-phosphate decarboxylase | 3-keto-L-gulonate-6-phosphate + H+ → L-Xylulose 5-phosphate + CO2 | cytoplasm | 4.1.1.85 | - | -
L-xylulose 5-phosphate 3-epimerase | L-Xylulose 5-phosphate → L-Ribulose 5-phosphate | cytoplasm | 5.-.-.-, 5.1.3.22 | - | -
2-hydroxy-6-ketonona-2,4-dienedioic acid hydrolase | H2O + 2-Hydroxy-6-oxonona-2,4-diene-1,9-dioate → H+ + Succinate + 2-Oxopent-4-enoate | cytoplasm | 3.7.1.14 | G_KAA5922726__46__1 [KAA5922726.1] | -
2-oxopent-4-enoate hydratase | H2O + 2-Oxopent-4-enoate → 4-Hydroxy-2-oxopentanoate | cytoplasm | 4.2.1.80 | G_KAA5926606__46__1 [KAA5926606.1] or G_KAA5925812__46__1 [KAA5925812.1] | -
2-O-alpha-mannosyl-6-phosphate-D-glycerate hydrolase | 2(alpha-D-Mannosyl-6-phosphate)-D-glycerate + H2O → (R)-Glycerate + D-Mannose 6-phosphate | cytoplasm | 3.2.1.170 | G_KAA5922999__46__1 [KAA5922999.1] | -
Tartronate semialdehyde reductase | H+ + 2-Hydroxy-3-oxopropanoate + NADH ⇌ NAD+ + (R)-Glycerate | cytoplasm | 1.1.1.60 | G_KAA5920607__46__1 [KAA5920607.1] | -
N-acetylmannosamine 6-phosphate epimerase | N-Acetyl-D-mannosamine 6-phosphate ⇌ N-Acetyl-D-glucosamine 6-phosphate | cytoplasm | 5.1.3.9 | G_KAA5919305__46__1 [KAA5919305.1] | -
N-acetylglucosamine-6-phosphate deacetylase | N-Acetyl-D-glucosamine 6-phosphate + H2O → Acetate + D-Glucosamine 6-phosphate | cytoplasm | 3.5.1.25 | - | -
Glucosamine-6-phosphate deaminase | H2O + D-Glucosamine 6-phosphate → Ammonium + D-Fructose 6-phosphate | cytoplasm | 3.5.99.6 | - | -
Taurine dioxygenase | 2-Oxoglutarate + O2 + Taurine → H+ + Sulfite + Aminoacetaldehyde + Succinate + CO2 | cytoplasm | 1.14.11.17 | G_KAA5919689__46__1 [KAA5919689.1] | -
Maltodextrin glucosidase (maltotriose) | H2O + Maltotriose → Maltose + D-Glucose | cytoplasm | 3.2.1.20 | G_KAA5922025__46__1 [KAA5922025.1] | -
D-glucose O-acetyltransferase | Acetyl-CoA + D-Glucose ⇌ 6-Acetyl-D-glucose + CoA | cytoplasm | 2.3.1.79 | G_KAA5924804__46__1 [KAA5924804.1] | -
Amylomaltase (maltopentaose) | Maltose + Maltopentaose → D-Glucose + Maltohexaose | cytoplasm | 2.4.1.25 | G_KAA5926082__46__1 [KAA5926082.1] | -
Maltodextrin glucosidase (maltohexaose) | Maltohexaose + H2O → D-Glucose + Maltopentaose | cytoplasm | 3.2.1.20 | G_KAA5922025__46__1 [KAA5922025.1] | -
Maltodextrin glucosidase (maltopentaose) | Maltopentaose + H2O → D-Glucose + Maltotetraose | cytoplasm | 3.2.1.20, 3.2.1.74 | G_KAA5922025__46__1 [KAA5922025.1] | -
Amylomaltase (maltotetraose) | Maltose + Maltotetraose → D-Glucose + Maltopentaose | cytoplasm | 2.4.1.25 | G_KAA5926082__46__1 [KAA5926082.1] | -
Amylomaltase (maltohexaose) | Maltose + Maltohexaose → D-Glucose + Maltoheptaose | cytoplasm | 2.4.1.25 | G_KAA5926082__46__1 [KAA5926082.1] | -
Maltodextrin glucosidase (maltoheptaose) | H2O + Maltoheptaose → D-Glucose + Maltohexaose | cytoplasm | 3.2.1.20 | G_KAA5922025__46__1 [KAA5922025.1] | -
Amylomaltase (maltotriose) | Maltose + Maltotriose → D-Glucose + Maltotetraose | cytoplasm | 2.4.1.25 | G_KAA5926082__46__1 [KAA5926082.1] | -
Maltose O-acetyltransferase | Acetyl-CoA + Maltose ⇌ Acetyl-maltose + CoA | cytoplasm | 2.3.1.79 | G_KAA5924804__46__1 [KAA5924804.1] | -
N-Acetylneuraminate lyase | N-Acetylneuraminate → N-Acetyl-D-mannosamine + Pyruvate | cytoplasm | 4.1.3.3 | G_KAA5926286__46__1 [KAA5926286.1] | -
Malate decarboxylating oxidoreductase (decarboxylating) | NAD+ + D-Malate → Pyruvate + NADH + CO2 | cytoplasm | 1.1.1.83 | G_KAA5924126__46__1 [KAA5924126.1] | -
Ribose 1-phosphokinase | Alpha-D-Ribose 1-phosphate + ATP → H+ + D-Ribose 1,5-bisphosphate + ADP | cytoplasm | - | - | -
3-keto-L-gulonate kinase | ATP + 3-Dehydro-L-gulonate → 3-keto-L-gulonate-6-phosphate + H+ + ADP | cytoplasm | 2.7.1.53 | G_KAA5920841__46__1 [KAA5920841.1] | -
Allose kinase | D-Allose + ATP → H+ + ADP + D-Allose 6-phosphate | cytoplasm | 2.7.1.55 | G_KAA5922006__46__1 [KAA5922006.1] | -
Allose 6-phosphate isomerase | D-Allose 6-phosphate ⇌ Allulose 6-phosphate | cytoplasm | 5.3.1.6 | G_KAA5921297__46__1 [KAA5921297.1] | -
Methylmalonyl-CoA decarboxylase | H+ + (S)-Methylmalonyl-CoA → Propanoyl-CoA + CO2 | cytoplasm | 4.1.1.9, 4.1.1.41 | G_KAA5926746__46__1 [KAA5926746.1] | -
Glycerol 2-phosphate phosphatase (periplasmic) | H2O + Glycerol 2-phosphate → Glycerol + Phosphate | periplasm | 3.1.3.19 | G_KAA5921132__46__1 [KAA5921132.1] | -
Aldehyde dehydrogenase (propanal, NADP) | NADP+ + H2O + Propanal → 2 H+ + Propionate (n-C3:0) + NADPH | cytoplasm | - | G_KAA5923018__46__1 [KAA5923018.1] or G_KAA5919924__46__1 [KAA5919924.1] or G_KAA5919924__46__1 [KAA5919924.1] or G_KAA5919924__46__1 [KAA5919924.1] or G_KAA5921088__46__1 [KAA5921088.1] or G_KAA5924312__46__1 [KAA5924312.1] or G_KAA5924564__46__1 [KAA5924564.1] or G_KAA5922837__46__1 [KAA5922837.1] or G_KAA5919734__46__1 [KAA5919734.1] | -
2-Oxobutanoate formate lyase | 2-Oxobutanoate + CoA → Propanoyl-CoA + Formate | cytoplasm | 2.3.1.54 | - | -
Formyl-CoA Transferase | Oxalate + Formyl-CoA(4-) ⇌ Oxalyl-CoA + Formate | cytoplasm | 2.8.3.16 | G_KAA5919302__46__1 [KAA5919302.1] | -
Oxalyl-CoA decarboxylase | H+ + Oxalyl-CoA → Formyl-CoA(4-) + CO2 | cytoplasm | 4.1.1.8 | G_KAA5922039__46__1 [KAA5922039.1] | -
6-phospho-beta-glucosidase | 6-Phospho-beta-D-glucosyl-(1,4)-D-glucose + H2O → D-Glucose + D-Glucose 6-phosphate | cytoplasm | - | - | -
L-galactonate oxidoreductase | NAD+ + L-Galactonate → H+ + D-Tagaturonate + NADH | cytoplasm | 1.1.1. | G_KAA5920423__46__1 [KAA5920423.1] or G_KAA5919223__46__1 [KAA5919223.1] or G_KAA5924966__46__1 [KAA5924966.1] | -
L-xylulokinase | ATP + L-Xylulose → H+ + L-Xylulose 5-phosphate + ADP | cytoplasm | 2.7.1.53 | G_KAA5920841__46__1 [KAA5920841.1] | -
3,5-cyclic-nucleotide phosphodiesterase | Cyclic diguanosine monophosphate + H2O → H+ + 5-Phosphoguanylyl(3->5)guanosine | cytoplasm | - | G_KAA5923288__46__1 [KAA5923288.1] or G_KAA5924494__46__1 [KAA5924494.1] or G_KAA5923313__46__1 [KAA5923313.1] or G_KAA5920807__46__1 [KAA5920807.1] | -
D-xylonate dehydratase | D-Xylonate ⇌ H2O + 2-dehydro-3-deoxy-D-arabinonate | cytoplasm | - | G_KAA5920599__46__1 [KAA5920599.1] | -
1-O-Methyl-Beta-D-glucuronidase | 1-O-methyl-Beta-D-glucuronate + H2O → D-Glucuronate + Methanol | cytoplasm | - | - | -
Glucuronate isomerase (D-glucuronate) | D-Glucuronate ⇌ D-Fructuronate | cytoplasm | 5.3.1.12 | - | -
Mannonate oxidoreductase | NAD+ + D-Mannonate ⇌ H+ + D-Fructuronate + NADH | cytoplasm | 1.1.1.57 | G_KAA5919219__46__1 [KAA5919219.1] or G_KAA5923008__46__1 [KAA5923008.1] | -
Myo-Inositol:oxygen oxidoreductase | O2 + Myo-Inositol ⇌ H+ + D-Glucuronate + H2O | cytoplasm | 1.13.99.1 | - | -
Glycerol-2-phosphate phosphatase | Glycerol 2-phosphate + H2O → Phosphate + Glycerol | cytoplasm | 3.1.3.19 | G_KAA5926253__46__1 [KAA5926253.1] | -
7-?-hydroxysteroid dehydrogenase | NAD+ + Cholate c → H+ + 3?,12?-dihydroxy-7-oxo-5?-cholan-24-oate + NADH | cytoplasm | - | G_KAA5922747__46__1 [KAA5922747.1] | -
Chito-oligosaccharide mono-deacetylase | Diacetylchitobiose-6-phosphate + H2O → Acetate + N-monoacetylchitobiose 6'-phosphate | cytoplasm | - | G_KAA5920980__46__1 [KAA5920980.1] or G_KAA5923259__46__1 [KAA5923259.1] | -
NADPH-dependent curcumin reductase | H+ + Curcumin + NADPH → NADP+ + Dihydrocurcumin | cytoplasm | - | G_KAA5924791__46__1 [KAA5924791.1] | -
NADPH-dependent dihydrocurcumin reductase | H+ + NADPH + Dihydrocurcumin → NADP+ + Tetrahydrocurcumin | cytoplasm | - | G_KAA5924791__46__1 [KAA5924791.1] | -
3-Methylbutanoyl-CoA:(acceptor) 2,3-oxidoreductase | FAD + Isovaleryl-CoA → FADH2 + 3-Methylbut-2-enoyl-CoA | cytoplasm | 1.3.8.4, 1.3.8.7, 1.3.99.10 | G_KAA5918977__46__1 [KAA5918977.1] | -
2-hydroxy-6-ketononotrienedioate hydrolase | H2O + 2-hydroxy-6-ketononatrienedioate → H+ + Fumarate + 2-Oxopent-4-enoate | cytoplasm | 3.7.1.14 | - | -
2-hydroxyethyldisulfide reductase | 2 Reduced glutathione + 2-hydroxyethyldisulfide → 2 Mercaptoethanol + Oxidized glutathione | cytoplasm | - | G_KAA5924761__46__1 [KAA5924761.1] | -
3-phosphohydroxypyruvate phosphatase | H2O + 3-Phosphohydroxypyruvate → Phosphate + Hydroxypyruvate | cytoplasm | - | G_KAA5921078__46__1 [KAA5921078.1] | -
Hydroxypyruvate reductase (NADPH) | H+ + Hydroxypyruvate + NADPH → NADP+ + (R)-Glycerate | cytoplasm | 1.1.1.79, 1.1.1.81 | G_KAA5919654__46__1 [KAA5919654.1] or G_KAA5919936__46__1 [KAA5919936.1] or G_KAA5919268__46__1 [KAA5919268.1] or G_KAA5919248__46__1 [KAA5919248.1] or G_KAA5920610__46__1 [KAA5920610.1] or G_KAA5924455__46__1 [KAA5924455.1] or G_KAA5925490__46__1 [KAA5925490.1] or G_KAA5925802__46__1 [KAA5925802.1] or G_KAA5925854__46__1 [KAA5925854.1] | -
Hydroxypyruvate reductase (NADH) | H+ + Hydroxypyruvate + NADH → NAD+ + (R)-Glycerate | cytoplasm | 1.1.1.26, 1.1.1.29, 1.1.1.81 | G_KAA5919654__46__1 [KAA5919654.1] or G_KAA5919936__46__1 [KAA5919936.1] or G_KAA5919268__46__1 [KAA5919268.1] or G_KAA5919248__46__1 [KAA5919248.1] or G_KAA5920610__46__1 [KAA5920610.1] or G_KAA5924455__46__1 [KAA5924455.1] or G_KAA5925490__46__1 [KAA5925490.1] or G_KAA5925802__46__1 [KAA5925802.1] or G_KAA5925854__46__1 [KAA5925854.1] | -
Hydroxypyruvate isomerase | Hydroxypyruvate ⇌ 2-Hydroxy-3-oxopropanoate | cytoplasm | 5.3.1.22 | G_KAA5922684__46__1 [KAA5922684.1] or G_KAA5922684__46__1 [KAA5922684.1] | -
2-hydroxycyclohepta-1,4,6-triene-1-carboxyl-CoA thioesterase | 2-hydroxycyclohepta-1,4,6-triene-1-carboxyl-CoA + H2O → 2-hydroxycyclohepta-1,4,6-triene-1-carboxylate + CoA | cytoplasm | - | G_KAA5918673__46__1 [KAA5918673.1] | -
1,3-propanediol dehydrogenase | H+ + 3-Hydroxypropanal + NADPH ⇌ 1,3-Propanediol + NADP+ | cytoplasm | - | G_KAA5926234__46__1 [KAA5926234.1] or G_KAA5926442__46__1 [KAA5926442.1] | -
Galactonate dehydratase | D-Galactonate → H2O + 2-Dehydro-3-deoxy-D-galactonate | cytoplasm | 4.2.1.140, 4.2.1.6 | G_KAA5922825__46__1 [KAA5922825.1] | -
2-dehydro-3-deoxygalactonokinase | ATP + 2-Dehydro-3-deoxy-D-galactonate → H+ + ADP + 2-Dehydro-3-deoxy-D-galactonate 6-phosphate | cytoplasm | 2.7.1.58, 2.7.1.178 | G_KAA5922827__46__1 [KAA5922827.1] | -
UDPglucose pyrophosphohydrolase | H2O + UDPglucose → 2 H+ + D-Glucose 1-phosphate + UMP | periplasm | 3.6.1.8, 3.6.1.45, 3.6.1.9 | G_KAA5926581__46__1 [KAA5926581.1] | -
2 deoxyglucose 6 phosphatase | 2 Deoxy D glucose 6 phosphate + H2O → Phosphate + 2 Deoxy D glucose | cytoplasm | 3.1.3.68 | G_KAA5925337__46__1 [KAA5925337.1] | -
Erythrose-4-phosphate phosphatase | D-Erythrose 4-phosphate + H2O → Phosphate + D-erythrose | cytoplasm | - | G_KAA5925337__46__1 [KAA5925337.1] | -
Ribulose-5-Phosphate Phosphatase | D-Ribulose 5-phosphate + H2O → D-Ribulose + Phosphate | cytoplasm | - | G_KAA5925337__46__1 [KAA5925337.1] | -
D-fructose 1-phosphate phosphatase | D-Fructose 1-phosphate + H2O → D-Fructose + Phosphate | cytoplasm | - | G_KAA5925337__46__1 [KAA5925337.1] | -
3-sulfolactaldehyde reductase | Sulpholactaldehyde + H+ + NADH → NAD+ + 2,3-Dihydroxypropane-1-sulfonate | cytoplasm | - | G_KAA5924741__46__1 [KAA5924741.1] | -
Hydroxyphenylacetyl-CoA thioesterase | 3,4-dihydroxyphenylacetyl-CoA + H2O → H+ + 3-4-Dihydroxyphenylacetate + CoA | cytoplasm | - | G_KAA5921090__46__1 [KAA5921090.1] | -
Aldehyde dehydrogenase (phenylacetaldehyde, NAD) | NAD+ + Phenylacetaldehyde + H2O ⇌ 2 H+ + Phenylacetic acid + NADH | cytoplasm | 1.2.1.5, 1.2.1.39 | G_KAA5924135__46__1 [KAA5924135.1] | -
Phenylacetate-CoA ligase | Phenylacetic acid + ATP + CoA → Phenylacetyl-CoA + Diphosphate + AMP | cytoplasm | 6.2.1.30 | G_KAA5921091__46__1 [KAA5921091.1] | -
Ring 1,2-phenylacetyl-CoA epoxidase (NADPH) | H+ + Phenylacetyl-CoA + O2 + NADPH → NADP+ + H2O + Ring 1,2-epoxyphenylacetyl-CoA | cytoplasm | - | G_KAA5921083__46__1 [KAA5921083.1] | -
Ring 1,2-epoxyphenylacetyl-CoA isomerase (oxepin-CoA forming) | Ring 1,2-epoxyphenylacetyl-CoA ⇌ 2-oxepin-2(3H)-ylideneacetyl-CoA | cytoplasm | - | G_KAA5921089__46__1 [KAA5921089.1] | -
Oxepin-CoA hydrolase/ 3-oxo-5,6-dehydrosuberyl-CoA semialdehyde dehydrogenase (NADP+) | NADP+ + 2 H2O + 2-oxepin-2(3H)-ylideneacetyl-CoA → 2 H+ + 3-oxo-5,6-dehydrosuberyl-CoA + NADPH | cytoplasm | - | G_KAA5926162__46__1 [KAA5926162.1] | -
3-oxo-5,6-dehydrosuberyl-CoA thiolase | 3-oxo-5,6-dehydrosuberyl-CoA + CoA → Acetyl-CoA + 2,3-dehydroadipyl-CoA | cytoplasm | 2.3.1.223 | G_KAA5921089__46__1 [KAA5921089.1] and G_KAA5925778__46__1 [KAA5925778.1] | -
2,3-dehydroadipyl-CoA hydratase | H2O + 2,3-dehydroadipyl-CoA ⇌ (3S)-3-Hydroxyadipyl-CoA | cytoplasm | 4.2.1.17 | G_KAA5919307__46__1 [KAA5919307.1] or G_KAA5919306__46__1 [KAA5919306.1] or G_KAA5920804__46__1 [KAA5920804.1] or G_KAA5921975__46__1 [KAA5921975.1] or G_KAA5921959__46__1 [KAA5921959.1] or G_KAA5924502__46__1 [KAA5924502.1] or G_KAA5925398__46__1 [KAA5925398.1] or G_KAA5925541__46__1 [KAA5925541.1] or G_KAA5925673__46__1 [KAA5925673.1] or G_KAA5926188__46__1 [KAA5926188.1] or G_KAA5926205__46__1 [KAA5926205.1] or G_KAA5920426__46__1 [KAA5920426.1] | -
3-hydroxyadipyl-CoA dehydrogenase (NAD+) | NAD+ + (3S)-3-Hydroxyadipyl-CoA ⇌ H+ + 3-Oxoadipyl-CoA + NADH | cytoplasm | 1.1.1.35, 1.1.1.157 | G_KAA5926119__46__1 [KAA5926119.1] or G_KAA5922734__46__1 [KAA5922734.1] or G_KAA5919301__46__1 [KAA5919301.1] or G_KAA5924491__46__1 [KAA5924491.1] or G_KAA5926190__46__1 [KAA5926190.1] or G_KAA5926529__46__1 [KAA5926529.1] | -
Acetyl-CoA:acetoacetyl-CoA transferase | Acetyl-CoA + Acetoacetate → Acetate + Acetoacetyl-CoA | cytoplasm | 2.8.3.9, 2.8.3.8 | G_KAA5918692__46__1 [KAA5918692.1] and G_KAA5918691__46__1 [KAA5918691.1] | -
Acetyl-CoA:butyrate-CoA transferase | Acetyl-CoA + Butyrate (n-C4:0) → Acetate + Butanoyl-CoA | cytoplasm | 2.8.3.8 | G_KAA5918692__46__1 [KAA5918692.1] and G_KAA5918691__46__1 [KAA5918691.1] | -
Acetyl-CoA:hexanoate-CoA transferase | Acetyl-CoA + Hexanoate (n-C6:0) → Acetate + Hexanoyl-CoA (n-C6:0CoA) | cytoplasm | 2.8.3.8 | G_KAA5918692__46__1 [KAA5918692.1] and G_KAA5918691__46__1 [KAA5918691.1] | -
Phenylacetyl-CoA thioesterase | Phenylacetyl-CoA + H2O → H+ + Phenylacetic acid + CoA | cytoplasm | - | G_KAA5921090__46__1 [KAA5921090.1] | -
Phenylhydantoinase | Phenylhydantoin + H2O → Phenylureidoacetic acid | cytoplasm | - | G_KAA5922878__46__1 [KAA5922878.1] | -
3-Hydroxypropanal Dehydrogenase | NAD+ + 3-Hydroxypropanal + H2O → 2 H+ + NADH + 3-Hydroxypropanoate | cytoplasm | - | G_KAA5924312__46__1 [KAA5924312.1] | -
?-D-ribose 1-methylphosphonate 5-triphosphate synthase | Methylphosphonic acid + ATP → ?-D-ribose-1-methylphosphonate-5-triphosphate + Adenine | cytoplasm | - | G_KAA5920382__46__1 [KAA5920382.1] | -
RPnTP hydrolase | ?-D-ribose-1-methylphosphonate-5-triphosphate + H2O → H+ + ?-D-ribose-1-methylphosphonate 5-phosphate + Diphosphate | cytoplasm | - | G_KAA5920386__46__1 [KAA5920386.1] | -
Carbon-phosphorous lyase | ?-D-ribose-1-methylphosphonate 5-phosphate → 5-phospho-?-D-ribose 1,2-cyclic phosphate + Methane | cytoplasm | - | G_KAA5920383__46__1 [KAA5920383.1] | -
3-hydroxycinnamate hydroxylase | H+ + O2 + 3-hydroxycinnamic acid + NADH → 2,3-dihydroxicinnamic acid + NAD+ + H2O | cytoplasm | 1.14.13.127 | G_KAA5921994__46__1 [KAA5921994.1] | -
3-(3-hydroxy-phenyl)propionate hydroxylase | H+ + O2 + 3-(3-hydroxy-phenyl)propionate + NADH → 3-(2,3-Dihydroxyphenyl)propanoate + NAD+ + H2O | cytoplasm | 1.14.13.127 | G_KAA5921994__46__1 [KAA5921994.1] | -
L-rhamnonate dehydratase | L-rhamnonate ⇌ 2-dehydro-3-deoxy-L-rhamnonate + H2O | cytoplasm | - | G_KAA5926436__46__1 [KAA5926436.1] | -
UDP-D-glucuronate pyrophosphohydrolase (periplasm) | H2O + UDP-D-glucuronate → 2 H+ + D-Glucuronate 1-phosphate + UMP | periplasm | - | G_KAA5919861__46__1 [KAA5919861.1] | -
UDP-N-acetyl-D-galactosamine pyrophosphohydrolase (periplasm) | H2O + UDP-N-acetyl-D-galactosamine → 2 H+ + N-Acetyl-D-galactosamine 1-phosphate + UMP | periplasm | 3.6.1.45 | G_KAA5919861__46__1 [KAA5919861.1] | -
UDP-N-acetyl-D-glucosamine pyrophosphohydrolase (periplasm) | H2O + UDP-N-acetyl-D-glucosamine → 2 H+ + N-Acetyl-D-glucosamine 1-phosphate + UMP | periplasm | 3.6.1.45 | G_KAA5919861__46__1 [KAA5919861.1] | -
UDPgalactose pyrophosphohydrolase | H2O + UDPgalactose → Alpha-D-Galactose 1-phosphate + 2 H+ + UMP | periplasm | 3.6.1.45 | G_KAA5919861__46__1 [KAA5919861.1] | -
D(-)-tartrate dehydratase | D-tartrate → H2O + Oxaloacetate | cytoplasm | 4.2.1.81 | G_KAA5921974__46__1 [KAA5921974.1] | -
Cinnamate dioxygenase | H+ + O2 + Trans-Cinnamate + NADH → NAD+ + Cis-3-(3-carboxyethenyl)-3,5-cyclohexadiene-1,2-diol | cytoplasm | 1.14.12.19 | G_KAA5921916__46__1 [KAA5921916.1] and G_KAA5920797__46__1 [KAA5920797.1] and G_KAA5925033__46__1 [KAA5925033.1] | -
2,3-dihydroxycinnamate dehydrogenase | NAD+ + Cis-3-(3-carboxyethenyl)-3,5-cyclohexadiene-1,2-diol → H+ + 2,3-dihydroxicinnamic acid + NADH | cytoplasm | 1.3.1.87 | G_KAA5922747__46__1 [KAA5922747.1] | -
Phenylpropanoate Dioxygenase | H+ + O2 + Phenylpropanoate + NADH → NAD+ + Cis-3-(3-carboxyethyl)-3,5-cyclohexadiene-1,2-diol | cytoplasm | 1.14.12.19 | G_KAA5921916__46__1 [KAA5921916.1] and G_KAA5920797__46__1 [KAA5920797.1] and G_KAA5925033__46__1 [KAA5925033.1] | -
2,3-dihydroxyphenylpropionate dehydrogenase | NAD+ + Cis-3-(3-carboxyethyl)-3,5-cyclohexadiene-1,2-diol → H+ + 3-(2,3-Dihydroxyphenyl)propanoate + NADH | cytoplasm | 1.3.1.87 | G_KAA5922747__46__1 [KAA5922747.1] | -
Altronate hydrolase | D-Altronate → 2-Dehydro-3-deoxy-D-gluconate + H2O | cytoplasm | 4.2.1.7 | G_KAA5925104__46__1 [KAA5925104.1] | -
Galactitol-1-phosphate dehydrogenase | NAD+ + Galactitol 1-phosphate ⇌ H+ + D-Tagatose 6-phosphate + NADH | cytoplasm | 1.1.1.251 | G_KAA5919223__46__1 [KAA5919223.1] | -
2,5-diketo-D-gluconate reductase (NADPH) | H+ + 2,5-diketo-D-gluconate + NADPH → NADP+ + 5-Dehydro-D-gluconate | cytoplasm | 1.1.1.215 | G_KAA5925490__46__1 [KAA5925490.1] | -
Galactarate dehydratase | D-Galactarate → 5-Dehydro-4-deoxy-D-glucarate + H2O | cytoplasm | 4.2.1.42 | G_KAA5925104__46__1 [KAA5925104.1] | -
5-dehydro-4-deoxyglucarate aldolase | 5-Dehydro-4-deoxy-D-glucarate → 2-Hydroxy-3-oxopropanoate + Pyruvate | cytoplasm | 4.1.2.20 | G_KAA5925796__46__1 [KAA5925796.1] | -
2,5-diketo-D-gluconate reductase (NADH) | H+ + 2,5-diketo-D-gluconate + NADH → NAD+ + 5-Dehydro-D-gluconate | cytoplasm | - | G_KAA5925490__46__1 [KAA5925490.1] | -
Gamma-glutamyl-gamma-aminobutyric acid hydrolase | Gamma-glutamyl-gamma aminobutyric acid + H2O → L-Glutamate + 4-Aminobutanoate | cytoplasm | 3.5.1.94 | - | -
Gamma glutamyl putrescine synthase | ATP + L-Glutamate + Putrescine → H+ + ADP + Phosphate + Gamma-glutamyl-putrescine | cytoplasm | 6.3.1.11 | G_KAA5919733__46__1 [KAA5919733.1] | -
Gamma glutamyl putrescine oxidase | O2 + Gamma-glutamyl-putrescine + H2O → Ammonium + Hydrogen peroxide + Gamma-glutamyl-gamma-butyraldehyde | cytoplasm | - | G_KAA5926429__46__1 [KAA5926429.1] | -
Gamma-glutamyl-gamma aminobutyric acid dehydrogenase | NADP+ + H2O + Gamma-glutamyl-gamma-butyraldehyde ⇌ Gamma-glutamyl-gamma aminobutyric acid + 2 H+ + NADPH | cytoplasm | 1.2.1.- | G_KAA5926433__46__1 [KAA5926433.1] or G_KAA5919924__46__1 [KAA5919924.1] or G_KAA5919924__46__1 [KAA5919924.1] or G_KAA5919924__46__1 [KAA5919924.1] or G_KAA5921088__46__1 [KAA5921088.1] or G_KAA5924312__46__1 [KAA5924312.1] or G_KAA5922837__46__1 [KAA5922837.1] or G_KAA5919734__46__1 [KAA5919734.1] | -

Subsystem: Alternate Carbon Metabolism